One subsystem of AGORA2 Helicobacter pylori Hp P 16, a genome-scale metabolic model of Helicobacter pylori Hp P 16, version 2.01: 5 reactions and 8 genes.
Reactions are grouped by the subsystem they have in other AGORA2 strains.

reaction | equation | compartment | EC | gene rule | PMID
Arginase | L-arginine + Water => Ornithine + Urea | cytoplasm | 3.5.3.1 | AYS05_RS06830 or WP_000604446.1 | -
Glycine Amidinotransferase, Cytosolic | L-arginine + Glycine <=> guanidinoacetic acid + Ornithine | cytoplasm | 2.1.4.1 | AYS05_RS06610 or WP_001155116.1 | -
Ornithine Decarboxylase | proton + Ornithine => Carbon dioxide + Putrescine | cytoplasm | 4.1.1.17 | AYS05_RS01320 or WP_000483625.1 | -
Spermidine Synthase | S-Adenosylmethioninamine + Putrescine => 5-Methylthioadenosine + proton + Spermidine | cytoplasm | 2.5.1.16 | WP_000265117.1 or AYS05_RS04645 | -
L-Glutamate 5-Semialdehyde Dehydratase (Spontaneous) | L-Glutamate 5-semialdehyde => 1-Pyrroline-5-carboxylate + Water + proton | cytoplasm | - | - | -

Genes: AYS05_RS06830, WP_000604446.1, AYS05_RS06610, WP_001155116.1, AYS05_RS01320, WP_000483625.1, WP_000265117.1, AYS05_RS04645

Subsystem: Urea cycle